One subsystem of Path2Models BMID000000142773, a genome-scale metabolic model of Nostoc sp. PCC 7107: 21 reactions and 21 genes.
The model assigns no subsystems; reactions are grouped by the KEGG pathway of their KEGG reaction, so a group may be only a fragment of its pathway. Arrows are two-way because the pipeline did not curate directions.

reaction | equation | compartment | EC | gene rule | PMID
D-fructose-1,6-bisphosphate D-glyceraldehyde-3-phosphate-lyase (glycerone-phosphate-forming) | D-fructofuranose 1,6-bisphosphate(4-) <=> D-glyceraldehyde 3-phosphate + glycerone phosphate | intracellular | 4.1.2.13 | Nos7107_0250 or Nos7107_0708 | -
D-glyceraldehyde-3-phosphate:NAD+ oxidoreductase (phosphorylating) | H(+) + NADH(2-) + 3-phosphonato-D-glyceroyl phosphate(4-) <=> D-glyceraldehyde 3-phosphate + NAD(+) + phosphate | intracellular | 1.2.1.12, 1.2.1.13, 1.2.1.59 | Nos7107_4442 or Nos7107_2266 | -
D-glyceraldehyde-3-phosphate aldose-ketose-isomerase | glycerone phosphate <=> D-glyceraldehyde 3-phosphate | intracellular | 5.3.1.1 | Nos7107_2488 | -
D-glyceraldehyde-3-phosphate:NADP+ oxidoreductase (phosphorylating) | H(+) + 3-phosphonato-D-glyceroyl phosphate(4-) + NADPH <=> NADP(+) + D-glyceraldehyde 3-phosphate + phosphate | intracellular | 1.2.1.13, 1.2.1.59 | Nos7107_2266 or Nos7107_4442 | -
Sedoheptulose-7-phosphate:D-glyceraldehyde-3-phosphate glycolaldehyde transferase | sedoheptulose 7-phosphate(2-) + D-glyceraldehyde 3-phosphate <=> D-xylulose 5-phosphate(2-) + D-ribose 5-phosphate | intracellular | 2.2.1.1 | Nos7107_2719 | -
D-ribose-5-phosphate aldose-ketose-isomerase | D-ribulose 5-phosphate(2-) <=> D-ribose 5-phosphate | intracellular | 5.3.1.20, 5.3.1.6 | Nos7107_1492 | -
D-Ribulose-5-phosphate 3-epimerase | D-xylulose 5-phosphate(2-) <=> D-ribulose 5-phosphate(2-) | intracellular | 5.1.3.1 | Nos7107_4187 | -
ATP:D-ribulose-5-phosphate 1-phosphotransferase | H(+) + D-ribulose 1,5-bisphosphate(4-) + ADP <=> D-ribulose 5-phosphate(2-) + ATP | intracellular | 2.7.1.19 | Nos7107_0969 or Nos7107_3039 | -
D-Fructose 6-phosphate:D-glyceraldehyde-3-phosphate glycolaldehyde transferase | D-xylulose 5-phosphate(2-) + D-erythrose 4-phosphate(2-) <=> D-glyceraldehyde 3-phosphate + beta-D-fructofuranose 6-phosphate(2-) | intracellular | 2.2.1.1 | Nos7107_2719 | -
D-Fructose-1,6-bisphosphate 1-phosphohydrolase | H2O + D-fructofuranose 1,6-bisphosphate(4-) <=> beta-D-fructofuranose 6-phosphate(2-) + phosphate | intracellular | 3.1.3.11 | Nos7107_0929 or Nos7107_2755 | -
(S)-malate:NADP+ oxidoreductase | H(+) + oxaloacetate + NADPH <=> NADP(+) + (S)-malate | intracellular | 1.1.1.299, 1.1.1.82 | Nos7107_0916 | -
(S)-malate:NAD+ oxidoreductase | H(+) + NADH(2-) + oxaloacetate <=> NAD(+) + (S)-malate | intracellular | 1.1.1.299, 1.1.1.37, 1.1.1.38 | Nos7107_0916 | -
(S)-malate:NAD+ oxidoreductase (decarboxylating) | NAD(+) + (S)-malate <=> NADH(2-) + CO(2) + pyruvate | intracellular | 1.1.1.38, 1.1.1.39, 1.1.1.40, 4.1.1.3 | Nos7107_1958 | -
phosphate:oxaloacetate carboxy-lyase (adding phosphate;phosphoenolpyruvate-forming) | H(+) + oxaloacetate + phosphate <=> CO(2) + H2O + phosphoenolpyruvate | intracellular | 4.1.1.31 | Nos7107_5328 | -
3-phospho-D-glycerate carboxy-lyase (dimerizing; D-ribulose-1,5-bisphosphate-forming) | 2 H(+) + 2 3-phospho-D-glycerate <=> D-ribulose 1,5-bisphosphate(4-) + CO(2) + H2O | intracellular | 4.1.1.39 | Nos7107_1841 or Nos7107_1843 | -
ATP:oxaloacetate carboxy-lyase (transphosphorylating;phosphoenolpyruvate-forming) | CO(2) + ADP + phosphoenolpyruvate <=> ATP + oxaloacetate | intracellular | 4.1.1.49 | Nos7107_5328 | -
L-Aspartate:2-oxoglutarate aminotransferase | oxaloacetate + L-glutamate <=> 2-oxoglutarate + L-aspartate(1-) | intracellular | 2.6.1.1 | Nos7107_1193 | -
L-Alanine:2-oxoglutarate aminotransferase | pyruvate + L-glutamate <=> 2-oxoglutarate + L-alanine zwitterion | intracellular | 2.6.1.2 | Nos7107_4671 or Nos7107_5142 or Nos7107_1193 | -
Sedoheptulose 1,7-bisphosphate D-glyceraldehyde-3-phosphate-lyase | D-erythrose 4-phosphate(2-) + glycerone phosphate <=> sedoheptulose 1,7-bisphosphate(4-) | intracellular | 4.1.2.-, 4.1.2.13 | Nos7107_0250 or Nos7107_0708 | -
Sedoheptulose 1,7-bisphosphate 1-phosphohydrolase | sedoheptulose 7-phosphate(2-) + phosphate <=> sedoheptulose 1,7-bisphosphate(4-) + H2O | intracellular | 3.1.3.11, 3.1.3.37 | Nos7107_0929 | -
ATP:3-phospho-D-glycerate 1-phosphotransferase | 3-phosphonato-D-glyceroyl phosphate(4-) + ADP <=> 3-phospho-D-glycerate + ATP | intracellular | 2.7.2.3 | Nos7107_0110 | -

Genes: Nos7107_0250, Nos7107_0708, Nos7107_4442, Nos7107_2266, Nos7107_2488, Nos7107_0929, Nos7107_2755, Nos7107_0110, Nos7107_0916, Nos7107_2719, Nos7107_1492, Nos7107_4187, Nos7107_1193, Nos7107_5328, Nos7107_1958, Nos7107_0969, Nos7107_3039, Nos7107_1841, Nos7107_1843, Nos7107_4671, Nos7107_5142

Subsystem: Carbon fixation in photosynthetic organisms